Escherichia coli W3110 SEED model (ModelSEED/ProjectNotebooks): Fermentations: Mixed acid
Organism: Escherichia coli str. K-12 substr. W3110
4 reactions and 9 genes.

reaction | equation | compartment | EC | gene rule | PMID
ATP:acetate phosphotransferase | ATP + Acetate + H+ ⇌ ADP + Acetylphosphate | cytosol | 2.7.2.1 | (peg.2232) or (peg.2999) | -
Ethanol:NAD+ oxidoreductase | NAD + Ethanol ⇌ NADH + H+ + Acetaldehyde | cytosol | 1.1.1.1 | (peg.1201) or (peg.1437) or (peg.3130) or (peg.314) or (peg.3539) or (peg.4101) | -
acetaldehyde:NAD+ oxidoreductase (CoA-acetylating) | NAD + CoA + Acetaldehyde ⇌ NADH + Acetyl-CoA + H+ | cytosol | 1.2.1.10 | peg.1201 | -
Orthophosphate:oxaloacetate carboxyl-lyase (phosphorylating) | Phosphate + Oxaloacetate + 2 H+ ⇌ H2O + CO2 + Phosphoenolpyruvate | cytosol | 4.1.1.31 | peg.3190 | -

Genes: peg.2232, peg.2999, peg.1201, peg.1437, peg.3130, peg.314, peg.3539, peg.4101, peg.3190